A KEGG organism pathway
Organism: Alpha proteobacterium HIMB59 (Prokaryotes > Bacteria > Alphaproteobacteria > unclassified Pelagibacteraceae) (part 3 of 5)
Genes are placed on KEGG's reference pathway by orthology. The organism may not use every step.

Reaction sequence 34
(7) Uroporphyrinogen III <=> Coproporphyrinogen III. Uroporphyrinogen III <=> Coproporphyrinogen III + 4 CO2 (R03197, EC 4.1.1.37). Catalysed by uroporphyrinogen decarboxylase: HIMB59_00000650.
(8) Coproporphyrinogen III <=> Protoporphyrinogen IX. Coproporphyrinogen III + Oxygen <=> Protoporphyrinogen IX + 2 CO2 + 2 H2O (R03220, EC 1.3.3.3). Catalysed by coproporphyrinogen III oxidase: HIMB59_00000670.
(9) Protoporphyrinogen IX <=> Protoporphyrin. Protoporphyrinogen IX + 3 Acceptor <=> Protoporphyrin + 3 Reduced acceptor (R12605, EC 1.3.99.-). Catalysed by protoporphyrinogen IX oxidase: HIMB59_00000680.
(10) Protoporphyrin <=> Heme. Protoporphyrin + Fe2+ <=> Heme + 2 H+ (R00310, EC 4.98.1.1). Catalysed by protoporphyrin/coproporphyrin ferrochelatase: HIMB59_00000660.

Reaction sequence 35 (genes listed for only part of it)
(1) Phosphoenolpyruvate + D-Erythrose 4-phosphate <=> 2-Dehydro-3-deoxy-D-arabino-heptonate 7-phosphate. Phosphoenolpyruvate + D-Erythrose 4-phosphate + H2O <=> 2-Dehydro-3-deoxy-D-arabino-heptonate 7-phosphate + Orthophosphate (R01826, EC 2.5.1.54). Catalysed by 3-deoxy-7-phosphoheptulonate synthase: HIMB59_00015320.
(2) 2-Dehydro-3-deoxy-D-arabino-heptonate 7-phosphate <=> 3-Dehydroquinate. 2-Dehydro-3-deoxy-D-arabino-heptonate 7-phosphate <=> 3-Dehydroquinate + Orthophosphate (R03083, EC 4.2.3.4). Catalysed by 3-dehydroquinate synthase: HIMB59_00009060.
(3) 3-Dehydroquinate <=> 3-Dehydroshikimate. 3-Dehydroquinate <=> 3-Dehydroshikimate + H2O (R03084, EC 4.2.1.10). Catalysed by 3-dehydroquinate dehydratase II: HIMB59_00011240.
(4) 3-Dehydroshikimate <=> Shikimate. Reaction R02413. No gene is listed for this step.
(5) Shikimate <=> Shikimate 3-phosphate. ATP + Shikimate <=> ADP + Shikimate 3-phosphate (R02412, EC 2.7.1.71). Catalysed by shikimate kinase: HIMB59_00009070.
(6) Shikimate 3-phosphate <=> 5-O-(1-Carboxyvinyl)-3-phosphoshikimate. Phosphoenolpyruvate + Shikimate 3-phosphate <=> Orthophosphate + 5-O-(1-Carboxyvinyl)-3-phosphoshikimate (R03460, EC 2.5.1.19). Catalysed by 3-phosphoshikimate 1-carboxyvinyltransferase: HIMB59_00006030.
(7) 5-O-(1-Carboxyvinyl)-3-phosphoshikimate <=> Chorismate. 5-O-(1-Carboxyvinyl)-3-phosphoshikimate <=> Chorismate + Orthophosphate (R01714, EC 4.2.3.5). Catalysed by chorismate synthase: HIMB59_00009770.

Reaction sequence 36 (genes listed for only part of it)
(1) D-Erythrose 4-phosphate <=> 4-Phospho-D-erythronate. Reaction R01825. No gene is listed for this step.
(2) 4-Phospho-D-erythronate <=> 2-Oxo-3-hydroxy-4-phosphobutanoate. Reaction R04210. No gene is listed for this step.
(3) 2-Oxo-3-hydroxy-4-phosphobutanoate <=> O-Phospho-4-hydroxy-L-threonine. O-Phospho-4-hydroxy-L-threonine + 2-Oxoglutarate <=> 2-Oxo-3-hydroxy-4-phosphobutanoate + L-Glutamate (R05085, EC 2.6.1.52). Catalysed by phosphoserine aminotransferase: HIMB59_00012090.
(4) O-Phospho-4-hydroxy-L-threonine <=> 2-Amino-3-oxo-4-phosphonooxybutyrate. O-Phospho-4-hydroxy-L-threonine + NAD+ <=> 2-Amino-3-oxo-4-phosphonooxybutyrate + NADH + H+ (R05681, EC 1.1.1.262). Catalysed by 4-hydroxythreonine-4-phosphate dehydrogenase: HIMB59_00014410.
(5) 2-Amino-3-oxo-4-phosphonooxybutyrate <=> 3-Amino-2-oxopropyl phosphate. 2-Amino-3-oxo-4-phosphonooxybutyrate <=> 3-Amino-2-oxopropyl phosphate + CO2 (R07406, EC 1.1.1.262). Catalysed by 4-hydroxythreonine-4-phosphate dehydrogenase: HIMB59_00014410.
(6) 3-Amino-2-oxopropyl phosphate <=> Pyridoxine phosphate. 3-Amino-2-oxopropyl phosphate + 1-Deoxy-D-xylulose 5-phosphate <=> Pyridoxine phosphate + Orthophosphate + 2 H2O (R05838, EC 2.6.99.2). Catalysed by pyridoxine 5-phosphate synthase: HIMB59_00014170.
(7) Pyridoxine phosphate <=> Pyridoxal phosphate. Pyridoxine phosphate + Oxygen <=> Hydrogen peroxide + Pyridoxal phosphate (R00278, EC 1.4.3.5). Catalysed by pyridoxamine 5'-phosphate oxidase: HIMB59_00009790.

Reaction sequence 37 (genes listed for only part of it)
(1) L-Glutamate <=> N-Acetyl-L-glutamate. Reaction R00259. No gene is listed for this step.
(2) N-Acetyl-L-glutamate <=> N-Acetyl-L-glutamate 5-phosphate. ATP + N-Acetyl-L-glutamate <=> ADP + N-Acetyl-L-glutamate 5-phosphate (R02649, EC 2.7.2.8). Catalysed by acetylglutamate kinase: HIMB59_00011850.
(3) N-Acetyl-L-glutamate 5-phosphate <=> N-Acetyl-L-glutamate 5-semialdehyde. N-Acetyl-L-glutamate 5-semialdehyde + Orthophosphate + NADP+ <=> N-Acetyl-L-glutamate 5-phosphate + NADPH + H+ (R03443, EC 1.2.1.38). Catalysed by N-acetyl-gamma-glutamyl-phosphate reductase: HIMB59_00011860.
(4) N-Acetyl-L-glutamate 5-semialdehyde <=> N-Acetylornithine. N-Acetylornithine + 2-Oxoglutarate <=> N-Acetyl-L-glutamate 5-semialdehyde + L-Glutamate (R02283, EC 2.6.1.11). Catalysed by acetylornithine/N-succinyldiaminopimelate aminotransferase: HIMB59_00011840.
(5) N-Acetylornithine + Carbamoyl phosphate <=> N-Acetyl-L-citrulline. Reaction R07245. No gene is listed for this step.
(6) N-Acetyl-L-citrulline <=> L-Citrulline. Reaction R09107. No gene is listed for this step.
(7) L-Citrulline + L-Aspartate <=> N-(L-Arginino)succinate. Reaction R01954 (HIMB59_00003270), as in step 2 of reaction sequence 23.
(8) N-(L-Arginino)succinate <=> L-Arginine + Fumarate. Reaction R01086 (HIMB59_00007220), as in step 3 of reaction sequence 23.

Reaction sequence 38 (genes listed for only part of it)
(1) Ammonia <=> L-Glutamine. ATP + L-Glutamate + Ammonia <=> ADP + Orthophosphate + L-Glutamine (R00253, EC 6.3.1.2). Catalysed by glutamine synthetase: HIMB59_00000070, HIMB59_00008340, HIMB59_00010750, HIMB59_00012940, HIMB59_00013120, HIMB59_00013170, HIMB59_00013230.
(2) L-Glutamine <=> Carbamoyl phosphate. 2 ATP + L-Glutamine + HCO3- + H2O <=> 2 ADP + Orthophosphate + L-Glutamate + Carbamoyl phosphate (R00575, EC 6.3.5.5). Catalysed by carbamoyl-phosphate synthase large subunit: HIMB59_00009480; carbamoyl-phosphate synthase small subunit: HIMB59_00009490.
(3) Carbamoyl phosphate <=> L-Citrulline. Reaction R01398 (HIMB59_00000970), as in step 1 of reaction sequence 23.
(4) L-Citrulline <=> N-(L-Arginino)succinate. Reaction R01954 (HIMB59_00003270), as in step 2 of reaction sequence 23.
(5) N-(L-Arginino)succinate <=> L-Arginine. Reaction R01086 (HIMB59_00007220), as in step 3 of reaction sequence 23.
(6) L-Arginine <=> CO2 + Ammonia. Reaction R13308. No gene is listed for this step.

Reaction sequence 39 (genes listed for only part of it)
(1) L-Valine <=> 3-Methyl-2-oxobutanoic acid. Reaction R01214 (HIMB59_00008020), as in step 5 of reaction sequence 2.
(2) 3-Methyl-2-oxobutanoic acid <=> 2-Dehydropantoate. 5,10-Methylenetetrahydrofolate + 3-Methyl-2-oxobutanoic acid + H2O <=> Tetrahydrofolate + 2-Dehydropantoate (R01226, EC 2.1.2.11). Catalysed by 3-methyl-2-oxobutanoate hydroxymethyltransferase: HIMB59_00008790, HIMB59_00010760.
(3) 2-Dehydropantoate <=> (R)-Pantoate. (R)-Pantoate + NADP+ <=> 2-Dehydropantoate + NADPH + H+ (R02472, EC 1.1.1.169). Catalysed by 2-dehydropantoate 2-reductase: HIMB59_00013900.
(4) New starting compound: L-Aspartate <=> beta-Alanine. Reaction R00489. No gene is listed for this step.
(5) (R)-Pantoate + beta-Alanine <=> Pantothenate. ATP + (R)-Pantoate + beta-Alanine <=> AMP + Diphosphate + Pantothenate (R02473, EC 6.3.2.1). Catalysed by pantoate--beta-alanine ligase: HIMB59_00002130.

Reaction sequence 40 (genes listed for only part of it)
(1) GTP <=> (8S)-3',8-Cyclo-7,8-dihydroguanosine 5'-triphosphate. Reaction R09394. No gene is listed for this step.
(2) (8S)-3',8-Cyclo-7,8-dihydroguanosine 5'-triphosphate <=> Precursor Z. (8S)-3',8-Cyclo-7,8-dihydroguanosine 5'-triphosphate + H2O <=> Precursor Z + Diphosphate (R11372, EC 4.6.1.17). Catalysed by cyclic pyranopterin monophosphate synthase: HIMB59_00012420.
(3) Precursor Z <=> Molybdopterin. Precursor Z + 2 Thiocarboxy-[sulfur-carrier protein] <=> Molybdopterin + 2 Sulfur-carrier protein (R09395, EC 2.8.1.12). Catalysed by molybdopterin synthase catalytic subunit: HIMB59_00008030.
(4) Molybdopterin <=> Adenylated molybdopterin. ATP + Molybdopterin <=> Diphosphate + Adenylated molybdopterin (R09726, EC 2.7.7.75). Catalysed by molybdopterin adenylyltransferase: HIMB59_00007760.
(5) Adenylated molybdopterin <=> Molybdoenzyme molybdenum cofactor. Adenylated molybdopterin + Molybdate <=> Molybdoenzyme molybdenum cofactor + AMP + H2O (R09735, EC 2.10.1.1). Catalysed by molybdopterin molybdotransferase: HIMB59_00009890, HIMB59_00012430.

Reaction sequence 41 (genes listed for only part of it)
(1) Betaine <=> N,N-Dimethylglycine. Reaction R13016. No gene is listed for this step.
(2) N,N-Dimethylglycine <=> Sarcosine. N,N-Dimethylglycine + Tetrahydrofolate + Oxygen <=> Sarcosine + 5,10-Methylenetetrahydrofolate + Hydrogen peroxide (R01564, EC 1.5.3.10). Catalysed by dimethylglycine oxidase: HIMB59_00006330.
(3) Sarcosine <=> Glycine. Sarcosine + H2O + Oxygen <=> Glycine + Formaldehyde + Hydrogen peroxide (R00610, EC 1.5.3.1). Catalysed by sarcosine oxidase, subunit alpha: HIMB59_00006350; sarcosine oxidase, subunit beta: HIMB59_00006370; sarcosine oxidase, subunit delta: HIMB59_00006360; sarcosine oxidase, subunit gamma: HIMB59_00006340. Alternatively: Sarcosine + Tetrahydrofolate + Oxygen <=> Glycine + 5,10-Methylenetetrahydrofolate + Hydrogen peroxide (R12967, EC 1.5.3.24). Catalysed by sarcosine oxidase, subunit alpha: HIMB59_00006350; sarcosine oxidase, subunit beta: HIMB59_00006370; sarcosine oxidase, subunit delta: HIMB59_00006360; sarcosine oxidase, subunit gamma: HIMB59_00006340.
(4) Glycine <=> L-Serine. Reaction R00945 (HIMB59_00014110), as in step 1 of reaction sequence 18.
(5) L-Serine <=> Pyruvate. Reaction R00220. No gene is listed for this step.

Reaction sequence 42
(1) Chorismate <=> Prephenate (R01715, EC 5.4.99.5). Catalysed by chorismate mutase: HIMB59_00013690.
(2) Prephenate <=> Phenylpyruvate. Prephenate <=> Phenylpyruvate + H2O + CO2 (R01373, EC 4.2.1.51, 4.2.1.91). Catalysed by cyclohexadienyl dehydratase: HIMB59_00000920; prephenate dehydratase: HIMB59_00002310.
(3) Phenylpyruvate <=> L-Phenylalanine. L-Phenylalanine + 2-Oxoglutarate <=> Phenylpyruvate + L-Glutamate (R00694, EC 2.6.1.1, 2.6.1.9). Catalysed by aspartate aminotransferase: HIMB59_00008190, HIMB59_00011250; histidinol-phosphate aminotransferase: HIMB59_00007160.

Reaction sequence 43 (genes listed for only part of it)
(1) L-Glutamate <=> 4-Aminobutanoate. Reaction R00261. No gene is listed for this step.
(2) 4-Aminobutanoate <=> Succinate semialdehyde. 4-Aminobutanoate + Pyruvate <=> Succinate semialdehyde + L-Alanine (R10178, EC 2.6.1.96). Catalysed by 4-aminobutyrate---pyruvate transaminase: HIMB59_00002820.
(3) Succinate semialdehyde <=> Succinate. Succinate semialdehyde + NAD+ + H2O <=> Succinate + NADH + H+ (R00713, EC 1.2.1.16). Catalysed by succinate-semialdehyde dehydrogenase / glutarate-semialdehyde dehydrogenase: HIMB59_00006760. Alternatively: Succinate semialdehyde + NADP+ + H2O <=> Succinate + NADPH + H+ (R00714, EC 1.2.1.16, 1.2.1.79). Catalysed by succinate-semialdehyde dehydrogenase / glutarate-semialdehyde dehydrogenase: HIMB59_00006760.

Reaction sequence 44 (genes listed for only part of it)
(1) Putrescine <=> gamma-L-Glutamylputrescine. Reaction R07414. No gene is listed for this step.
(2) gamma-L-Glutamylputrescine <=> gamma-Glutamyl-gamma-aminobutyraldehyde. gamma-L-Glutamylputrescine + H2O + Oxygen <=> gamma-Glutamyl-gamma-aminobutyraldehyde + Ammonia + Hydrogen peroxide (R07415, EC 1.4.3.-). Catalysed by gamma-glutamylputrescine oxidase: HIMB59_00000060.
(3) gamma-Glutamyl-gamma-aminobutyraldehyde <=> 4-(L-gamma-Glutamylamino)butanoate. gamma-Glutamyl-gamma-aminobutyraldehyde + NAD+ + H2O <=> 4-(L-gamma-Glutamylamino)butanoate + NADH + H+ (R07417, EC 1.2.1.99). Catalysed by 4-(gamma-glutamylamino)butanal dehydrogenase: HIMB59_00005160. Alternatively: gamma-Glutamyl-gamma-aminobutyraldehyde + NADP+ + H2O <=> 4-(L-gamma-Glutamylamino)butanoate + NADPH + H+ (R07418, EC 1.2.1.99). Catalysed by 4-(gamma-glutamylamino)butanal dehydrogenase: HIMB59_00005160.
(4) 4-(L-gamma-Glutamylamino)butanoate <=> 4-Aminobutanoate. Reaction R07419. No gene is listed for this step.

Reaction sequence 45 (genes listed for only part of it)
(1) D-Ribulose 5-phosphate <=> D-Arabinose 5-phosphate. D-Arabinose 5-phosphate <=> D-Ribulose 5-phosphate (R01530, EC 5.3.1.13). Catalysed by arabinose-5-phosphate isomerase: HIMB59_00006070.
(2) D-Arabinose 5-phosphate <=> 3-Deoxy-D-manno-octulosonate 8-phosphate. 3-Deoxy-D-manno-octulosonate 8-phosphate + Orthophosphate <=> Phosphoenolpyruvate + D-Arabinose 5-phosphate + H2O (R03254, EC 2.5.1.55). Catalysed by 2-dehydro-3-deoxyphosphooctonate aldolase (KDO 8-P synthase): HIMB59_00012330.
(3) 3-Deoxy-D-manno-octulosonate 8-phosphate <=> 3-Deoxy-D-manno-octulosonate. Reaction R03350. No gene is listed for this step.
(4) 3-Deoxy-D-manno-octulosonate <=> CMP-3-deoxy-D-manno-octulosonate. CTP + 3-Deoxy-D-manno-octulosonate <=> Diphosphate + CMP-3-deoxy-D-manno-octulosonate (R03351, EC 2.7.7.38). Catalysed by 3-deoxy-manno-octulosonate cytidylyltransferase (CMP-KDO synthetase): HIMB59_00002320.

Reaction sequence 46 (genes listed for only part of it)
(1) Pyruvate <=> (R)-2-Methylmalate. Reaction R07399. No gene is listed for this step.
(2) (R)-2-Methylmalate <=> 2-Methylmaleate. (R)-2-Methylmalate <=> 2-Methylmaleate + H2O (R03896, EC 4.2.1.35). Catalysed by 3-isopropylmalate/(R)-2-methylmalate dehydratase large subunit: HIMB59_00002900; 3-isopropylmalate/(R)-2-methylmalate dehydratase small subunit: HIMB59_00002890.
(3) 2-Methylmaleate <=> D-erythro-3-Methylmalate. 2-Methylmaleate + H2O <=> D-erythro-3-Methylmalate (R03898, EC 4.2.1.35). Catalysed by 3-isopropylmalate/(R)-2-methylmalate dehydratase large subunit: HIMB59_00002900; 3-isopropylmalate/(R)-2-methylmalate dehydratase small subunit: HIMB59_00002890.
(4) D-erythro-3-Methylmalate <=> 2-Oxobutanoate. 2-Oxobutanoate + CO2 + NADH + H+ <=> D-erythro-3-Methylmalate + NAD+ (R00994, EC 1.1.1.85). Catalysed by 3-isopropylmalate dehydrogenase: HIMB59_00002880.

Reaction sequence 47 (genes listed for only part of it)
(1) D-Galactose <=> alpha-D-Galactose (R10619, EC 5.1.3.3). Catalysed by aldose 1-epimerase: HIMB59_00006810.
(2) alpha-D-Galactose <=> alpha-D-Galactose 1-phosphate. ATP + alpha-D-Galactose <=> ADP + alpha-D-Galactose 1-phosphate (R01092, EC 2.7.1.6). Catalysed by galactokinase: HIMB59_00005430.
(3) alpha-D-Galactose 1-phosphate + UDP-glucose <=> UDP-alpha-D-galactose + D-Glucose 1-phosphate. Reaction R00955. No gene is listed for this step.
(4) UDP-alpha-D-galactose <=> UDP-glucose. UDP-glucose <=> UDP-alpha-D-galactose (R00291, EC 5.1.3.2). Catalysed by UDP-glucose 4-epimerase: HIMB59_00005420.

Reaction sequence 48 (genes listed for only part of it)
(1) Acetyl-CoA <=> Malonyl-CoA. ATP + Acetyl-CoA + HCO3- <=> ADP + Orthophosphate + Malonyl-CoA (R00742, EC 6.4.1.2). Catalysed by acetyl-CoA carboxylase, biotin carboxylase subunit: HIMB59_00010480; acetyl-CoA carboxylase carboxyl transferase subunit alpha: HIMB59_00009120; acetyl-CoA carboxylase carboxyl transferase subunit beta: HIMB59_00005960; acetyl-CoA carboxylase biotin carboxyl carrier protein: HIMB59_00010490.
(2) Malonyl-CoA <=> Malonyl-[acyl-carrier protein]. Malonyl-CoA + Acyl-carrier protein <=> CoA + Malonyl-[acyl-carrier protein] (R01626, EC 2.3.1.39). Catalysed by [acyl-carrier-protein] S-malonyltransferase: HIMB59_00014470.
(3) From the substrate of step 1: Acetyl-CoA <=> Acetyl-[acyl-carrier protein]. Reaction R01624. No gene is listed for this step.
(4) Acetyl-[acyl-carrier protein] + Malonyl-[acyl-carrier protein] <=> Acetoacetyl-[acp]. Reaction R04355 (HIMB59_00004830, HIMB59_00014440), as in step 1 of reaction sequence 1.

Reaction sequence 49 (genes listed for only part of it)
(1) S,S-Dimethyl-beta-propiothetin <=> 3-(Methylthio)propanoate. S,S-Dimethyl-beta-propiothetin + Tetrahydrofolate <=> 3-(Methylthio)propanoate + 5-Methyltetrahydrofolate (R10333, EC 2.1.1.269). Catalysed by dimethylsulfoniopropionate demethylase: HIMB59_00001390.
(2) 3-(Methylthio)propanoate <=> 3-(Methylthio)propanoyl-CoA. ATP + 3-(Methylthio)propanoate + CoA <=> AMP + Diphosphate + 3-(Methylthio)propanoyl-CoA (R10820, EC 6.2.1.44). Catalysed by 3-(methylthio)propionyl---CoA ligase: HIMB59_00001640, HIMB59_00005800.
(3) 3-(Methylthio)propanoyl-CoA <=> 3-(Methylthio)acryloyl-CoA. 3-(Methylthio)propanoyl-CoA + Acceptor <=> 3-(Methylthio)acryloyl-CoA + Reduced acceptor (R11130, EC 1.3.99.41). Catalysed by 3-(methylsulfanyl)propanoyl-CoA dehydrogenase: HIMB59_00013450.
(4) 3-(Methylthio)acryloyl-CoA <=> Methanethiol + Acetaldehyde. Reaction R10936. No gene is listed for this step.

Reaction sequence 50 (genes listed for only part of it)
(1) 1,6-Anhydro-N-acetyl-beta-muramate <=> N-Acetylmuramic acid 6-phosphate. ATP + 1,6-Anhydro-N-acetyl-beta-muramate + H2O <=> ADP + N-Acetylmuramic acid 6-phosphate (R12755, EC 2.7.1.170). Catalysed by anhydro-N-acetylmuramic acid kinase: HIMB59_00013090.
(2) N-Acetylmuramic acid 6-phosphate <=> N-Acetylmuramate. Reaction R11785. No gene is listed for this step.
(3) N-Acetylmuramate <=> N-Acetylmuramic acid alpha-1-phosphate. N-Acetylmuramate + ATP <=> N-Acetylmuramic acid alpha-1-phosphate + ADP (R11024, EC 2.7.1.221). Catalysed by N-acetylmuramate 1-kinase: HIMB59_00005070.
(4) N-Acetylmuramic acid alpha-1-phosphate <=> UDP-N-acetylmuramate. N-Acetylmuramic acid alpha-1-phosphate + UTP <=> UDP-N-acetylmuramate + Diphosphate (R11025, EC 2.7.7.99). Catalysed by N-acetyl-alpha-D-muramate 1-phosphate uridylyltransferase: HIMB59_00005080.

Reaction sequence 51 (genes listed for only part of it)
(1) 3-Phospho-D-glycerate <=> 3-Phosphonooxypyruvate. 3-Phospho-D-glycerate + NAD+ <=> 3-Phosphonooxypyruvate + NADH + H+ (R01513, EC 1.1.1.95). Catalysed by D-3-phosphoglycerate dehydrogenase / 2-oxoglutarate reductase: HIMB59_00005440, HIMB59_00012080.
(2) 3-Phosphonooxypyruvate <=> O-Phospho-L-serine. O-Phospho-L-serine + 2-Oxoglutarate <=> 3-Phosphonooxypyruvate + L-Glutamate (R04173, EC 2.6.1.52). Catalysed by phosphoserine aminotransferase: HIMB59_00012090.
(3) O-Phospho-L-serine <=> L-Serine. Reaction R00582. No gene is listed for this step.

Reaction sequence 52 (genes listed for only part of it)
(1) Dimethylallyl diphosphate + Isopentenyl diphosphate <=> Geranyl diphosphate. Dimethylallyl diphosphate + Isopentenyl diphosphate <=> Diphosphate + Geranyl diphosphate (R01658, EC 2.5.1.1). Catalysed by farnesyl diphosphate synthase: HIMB59_00004300.
(2) Geranyl diphosphate + Isopentenyl diphosphate <=> trans,trans-Farnesyl diphosphate. Geranyl diphosphate + Isopentenyl diphosphate <=> Diphosphate + trans,trans-Farnesyl diphosphate (R02003, EC 2.5.1.10). Catalysed by farnesyl diphosphate synthase: HIMB59_00004300.
(3) trans,trans-Farnesyl diphosphate + Isopentenyl diphosphate <=> Geranylgeranyl diphosphate. Reaction R02061. No gene is listed for this step.

Reaction sequence 53 (genes listed for only part of it)
(1) L-Methionine <=> S-Adenosyl-L-methionine. Orthophosphate + Diphosphate + S-Adenosyl-L-methionine <=> ATP + L-Methionine + H2O (R00177, EC 2.5.1.6). Catalysed by S-adenosylmethionine synthetase: HIMB59_00005050.
(2) S-Adenosyl-L-methionine <=> S-Adenosyl-L-homocysteine. Reaction R04858. No gene is listed for this step.
(3) S-Adenosyl-L-homocysteine <=> L-Homocysteine. S-Adenosyl-L-homocysteine + H2O <=> Adenosine + L-Homocysteine (R00192, EC 3.13.2.1). Catalysed by adenosylhomocysteinase: HIMB59_00005040.
(4) L-Serine + L-Homocysteine <=> L-Cystathionine. Reaction R01290. No gene is listed for this step.

Reaction sequence 54 (genes listed for only part of it)
(1) UDP-glucose <=> UDP-glucuronate. UDP-glucose + H2O + 2 NAD+ <=> UDP-glucuronate + 2 NADH + 2 H+ (R00286, EC 1.1.1.22). Catalysed by UDPglucose 6-dehydrogenase: HIMB59_00000910, HIMB59_00015010.
(2) UDP-glucuronate <=> UDP-D-xylose. UDP-glucuronate <=> UDP-D-xylose + CO2 (R01384, EC 4.1.1.35). Catalysed by UDP-glucuronate decarboxylase: HIMB59_00002770.
(3) UDP-D-xylose <=> UDP-L-arabinose. Reaction R01473. No gene is listed for this step.

Reaction sequence 55 (genes listed for only part of it)
(1) Lycopene <=> gamma-Carotene (R05341, EC 5.5.1.19). Catalysed by lycopene beta-cyclase: HIMB59_00004230.
(2) gamma-Carotene <=> beta-Carotene (R03824, EC 5.5.1.19). Catalysed by lycopene beta-cyclase: HIMB59_00004230.
(3) beta-Carotene => beta-Cryptoxanthin. Reaction R07558. No gene is listed for this step.
(4) beta-Cryptoxanthin => Zeaxanthin. Reaction R07559. No gene is listed for this step.

Reaction sequence 56 (genes listed for only part of it)
(1) D-Fructose 6-phosphate <=> D-Mannose 6-phosphate. D-Mannose 6-phosphate <=> D-Fructose 6-phosphate (R00772, EC 5.3.1.8). Catalysed by mannose-6-phosphate isomerase: HIMB59_00008760.
(2) D-Mannose 6-phosphate <=> D-Mannose 1-phosphate (R01818, EC 5.4.2.8). Catalysed by phosphomannomutase: HIMB59_00010420.
(3) D-Mannose 1-phosphate <=> GDP-mannose. Reaction R00885. No gene is listed for this step.

Further reactions
  (S)-3-Hydroxyhexadecanoyl-CoA <=> 3-Oxopalmitoyl-CoA. (S)-3-Hydroxyhexadecanoyl-CoA + NAD+ <=> 3-Oxopalmitoyl-CoA + NADH + H+ (R04737, EC 1.1.1.35). Catalysed by 3-hydroxyacyl-CoA dehydrogenase: HIMB59_00005790.
  (S)-3-Hydroxytetradecanoyl-CoA <=> 3-Oxotetradecanoyl-CoA. (S)-3-Hydroxytetradecanoyl-CoA + NAD+ <=> 3-Oxotetradecanoyl-CoA + NADH (R04739, EC 1.1.1.35). Catalysed by 3-hydroxyacyl-CoA dehydrogenase: HIMB59_00005790.
  (S)-3-Hydroxydodecanoyl-CoA <=> 3-Oxododecanoyl-CoA. (S)-3-Hydroxydodecanoyl-CoA + NAD+ <=> 3-Oxododecanoyl-CoA + NADH + H+ (R04741, EC 1.1.1.35). Catalysed by 3-hydroxyacyl-CoA dehydrogenase: HIMB59_00005790.
  (S)-Hydroxydecanoyl-CoA <=> 3-Oxodecanoyl-CoA. (S)-Hydroxydecanoyl-CoA + NAD+ <=> 3-Oxodecanoyl-CoA + NADH + H+ (R04743, EC 1.1.1.35). Catalysed by 3-hydroxyacyl-CoA dehydrogenase: HIMB59_00005790.
  (S)-3-Hydroxyoctanoyl-CoA <=> 3-Oxooctanoyl-CoA. (S)-3-Hydroxyoctanoyl-CoA + NAD+ <=> 3-Oxooctanoyl-CoA + NADH + H+ (R04745, EC 1.1.1.35). Catalysed by 3-hydroxyacyl-CoA dehydrogenase: HIMB59_00005790.
  (S)-Hydroxyhexanoyl-CoA <=> 3-Oxohexanoyl-CoA. (S)-Hydroxyhexanoyl-CoA + NAD+ <=> 3-Oxohexanoyl-CoA + NADH + H+ (R04748, EC 1.1.1.35). Catalysed by 3-hydroxyacyl-CoA dehydrogenase: HIMB59_00005790.
  3-Oxohexanoyl-CoA <=> Butanoyl-CoA + Acetyl-CoA. Acetyl-CoA + Butanoyl-CoA <=> CoA + 3-Oxohexanoyl-CoA (R01177, EC 2.3.1.9). Catalysed by acetyl-CoA C-acetyltransferase: HIMB59_00002740.
  (S)-3-Hydroxybutanoyl-CoA <=> Acetoacetyl-CoA. (S)-3-Hydroxybutanoyl-CoA + NAD+ <=> Acetoacetyl-CoA + NADH + H+ (R01975, EC 1.1.1.35). Catalysed by 3-hydroxyacyl-CoA dehydrogenase: HIMB59_00005790.
  Acetoacetyl-CoA <=> Acetyl-CoA. 2 Acetyl-CoA <=> CoA + Acetoacetyl-CoA (R00238, EC 2.3.1.9). Catalysed by acetyl-CoA C-acetyltransferase: HIMB59_00002740.
  Dolichyl phosphate <=> Dolichyl beta-D-glucosyl phosphate. UDP-glucose + Dolichyl phosphate <=> UDP + Dolichyl beta-D-glucosyl phosphate (R01005, EC 2.4.1.117). Catalysed by dolichyl-phosphate beta-glucosyltransferase: HIMB59_00003480.
  Pyruvate <=> Oxaloacetate. ATP + Pyruvate + HCO3- <=> ADP + Orthophosphate + Oxaloacetate (R00344, EC 6.4.1.1). Catalysed by pyruvate carboxylase: HIMB59_00004200.
  2-Oxoglutarate <=> L-Glutamate. L-Glutamate + NADP+ + H2O <=> 2-Oxoglutarate + Ammonia + NADPH + H+ (R00248, EC 1.4.1.13). Catalysed by glutamate synthase (NADPH) large chain: HIMB59_00006120; glutamate synthase (NADPH) small chain: HIMB59_00006110.
  Dihydropteroate <=> Dihydrofolate. ATP + Dihydropteroate + L-Glutamate <=> ADP + Orthophosphate + Dihydrofolate (R02237, EC 6.3.2.12, 6.3.2.17). Catalysed by dihydrofolate synthase / folylpolyglutamate synthase: HIMB59_00005950.
  5'-Methylthioadenosine <=> S-Methyl-5-thio-D-ribose 1-phosphate. 5'-Methylthioadenosine + Orthophosphate <=> Adenine + S-Methyl-5-thio-D-ribose 1-phosphate (R01402, EC 2.4.2.28). Catalysed by purine-nucleoside/S-methyl-5'-thioadenosine phosphorylase / adenosine deaminase: HIMB59_00007920.
  5-Oxopentanoate <=> Glutarate. 5-Oxopentanoate + NAD+ + H2O <=> Glutarate + NADH + H+ (R02401, EC 1.2.1.20). Catalysed by succinate-semialdehyde dehydrogenase / glutarate-semialdehyde dehydrogenase: HIMB59_00006760.
  Hydrogenobyrinate a,c diamide <=> Cob(II)yrinate a,c diamide. Hydrogenobyrinate a,c diamide + Cobalt ion + ATP + H2O <=> Cob(II)yrinate a,c diamide + Orthophosphate + ADP + H+ (R05227, EC 6.6.1.2). Catalysed by cobaltochelatase CobS: HIMB59_00009020; cobaltochelatase CobT: HIMB59_00009010.
  L-Serine <=> Hydroxypyruvate. L-Serine + Glyoxylate <=> Hydroxypyruvate + Glycine (R00588, EC 2.6.1.45). Catalysed by alanine-glyoxylate transaminase / serine-glyoxylate transaminase / serine-pyruvate transaminase: HIMB59_00013910.
  alpha-D-Glucose 6-phosphate <=> beta-D-Glucose 6-phosphate (R02739, EC 5.3.1.9). Catalysed by glucose-6-phosphate isomerase: HIMB59_00007390.
  Glyoxylate + L-Glutamate <=> 2-Oxoglutarate + Glycine. Glycine + 2-Oxoglutarate <=> Glyoxylate + L-Glutamate (R00372, EC 2.6.1.44). Catalysed by alanine-glyoxylate transaminase / serine-glyoxylate transaminase / serine-pyruvate transaminase: HIMB59_00013910.
  Glyoxylate <=> Glycine. L-Alanine + Glyoxylate <=> Pyruvate + Glycine (R00369, EC 2.6.1.44). Catalysed by alanine-glyoxylate transaminase / serine-glyoxylate transaminase / serine-pyruvate transaminase: HIMB59_00013910.
  D-Glycerate <=> 3-Phospho-D-glycerate. ATP + D-Glycerate <=> ADP + 3-Phospho-D-glycerate (R01514, EC 2.7.1.31). Catalysed by D-glycerate 3-kinase: HIMB59_00001200.
  Glycine <=> Ammonia. Glycine + Tetrahydrofolate + NAD+ <=> 5,10-Methylenetetrahydrofolate + Ammonia + CO2 + NADH + H+ (R01221, EC 1.4.1.27). Catalysed by dihydrolipoyl dehydrogenase: HIMB59_00012260.
  Uridine <=> alpha-D-Ribose 1-phosphate. Uridine + Orthophosphate <=> Uracil + alpha-D-Ribose 1-phosphate (R01876, EC 2.4.2.2). Catalysed by purine/pyrimidine-nucleoside phosphorylase: HIMB59_00011910.
  Guanosine <=> alpha-D-Ribose 1-phosphate. Guanosine + Orthophosphate <=> Guanine + alpha-D-Ribose 1-phosphate (R02147, EC 2.4.2.1). Catalysed by purine-nucleoside/S-methyl-5'-thioadenosine phosphorylase / adenosine deaminase: HIMB59_00007920; purine/pyrimidine-nucleoside phosphorylase: HIMB59_00011910.
  D-Ribulose 1-phosphate <=> Glycerone phosphate. D-Ribulose 1-phosphate <=> Glycerone phosphate + Glycolaldehyde (R12696, EC 4.1.2.17). Catalysed by L-fuculose-phosphate aldolase: HIMB59_00002580.
  Thiamin monophosphate <=> Thiamin diphosphate. ATP + Thiamin monophosphate <=> ADP + Thiamin diphosphate (R00617, EC 2.7.4.16). Catalysed by thiamine-monophosphate kinase: HIMB59_00011410.
  Demethylmenaquinol <=> Menaquinol. Demethylmenaquinol + S-Adenosyl-L-methionine <=> Menaquinol + S-Adenosyl-L-homocysteine (R09736, EC 2.1.1.163). Catalysed by demethylmenaquinone methyltransferase / 2-methoxy-6-polyprenyl-1,4-benzoquinol methylase: HIMB59_00004890.
  2-Polyprenyl-6-hydroxyphenol <=> 2-Polyprenyl-6-methoxyphenol. 2-Polyprenyl-6-hydroxyphenol + S-Adenosyl-L-methionine <=> 2-Polyprenyl-6-methoxyphenol + S-Adenosyl-L-homocysteine (R08769, EC 2.1.1.222). Catalysed by 2-polyprenyl-6-hydroxyphenyl methylase / 3-demethylubiquinone-9 3-methyltransferase: HIMB59_00009180.
  2-Methoxy-6-all-trans-polyprenyl-1,4-benzoquinol <=> 5-Methoxy-2-methyl-3-(all-trans-polyprenyl)benzene-1,4-diol. S-Adenosyl-L-methionine + 2-Methoxy-6-all-trans-polyprenyl-1,4-benzoquinol <=> S-Adenosyl-L-homocysteine + 5-Methoxy-2-methyl-3-(all-trans-polyprenyl)benzene-1,4-diol (R09737, EC 2.1.1.201). Catalysed by demethylmenaquinone methyltransferase / 2-methoxy-6-polyprenyl-1,4-benzoquinol methylase: HIMB59_00004890.
  5-Methoxy-2-methyl-3-(all-trans-polyprenyl)benzene-1,4-diol <=> 3-Demethylubiquinol. 5-Methoxy-2-methyl-3-(all-trans-polyprenyl)benzene-1,4-diol + Reduced acceptor + Oxygen <=> 3-Demethylubiquinol + Acceptor + H2O (R12067, EC 1.14.99.60). Catalysed by 3-demethoxyubiquinol 3-hydroxylase: HIMB59_00007260.
  3-Demethylubiquinol <=> Ubiquinol. S-Adenosyl-L-methionine + 3-Demethylubiquinol <=> S-Adenosyl-L-homocysteine + Ubiquinol (R12657, EC 2.1.1.64). Catalysed by 2-polyprenyl-6-hydroxyphenyl methylase / 3-demethylubiquinone-9 3-methyltransferase: HIMB59_00009180.
  D-Xylulose <=> D-Xylulose 5-phosphate. ATP + D-Xylulose <=> ADP + D-Xylulose 5-phosphate (R01639, EC 2.7.1.17). Catalysed by xylulokinase: HIMB59_00006500.
  L-Homoserine <=> O-Succinyl-L-homoserine. Succinyl-CoA + L-Homoserine <=> CoA + O-Succinyl-L-homoserine (R01777, EC 2.3.1.46). Catalysed by homoserine O-acetyltransferase/O-succinyltransferase: HIMB59_00007150.
  Coproporphyrin III <=> Fe-coproporphyrin III. Fe-coproporphyrin III + 2 H+ <=> Coproporphyrin III + Fe2+ (R11329, EC 4.99.1.9). Catalysed by protoporphyrin/coproporphyrin ferrochelatase: HIMB59_00000660.
  Nicotinate D-ribonucleotide <=> Deamino-NAD+. ATP + Nicotinate D-ribonucleotide <=> Diphosphate + Deamino-NAD+ (R03005, EC 2.7.7.18). Catalysed by nicotinate-nucleotide adenylyltransferase: HIMB59_00001910.
  Deamino-NAD+ <=> NAD+. ATP + Deamino-NAD+ + Ammonia <=> AMP + Diphosphate + NAD+ (R00189, EC 6.3.1.5). Catalysed by NAD+ synthase: HIMB59_00011330.
  (Z)-But-2-ene-1,2,3-tricarboxylate <=> (2S,3R)-3-Hydroxybutane-1,2,3-tricarboxylate. (2S,3R)-3-Hydroxybutane-1,2,3-tricarboxylate <=> (Z)-But-2-ene-1,2,3-tricarboxylate + H2O (R04425, EC 4.2.1.99). Catalysed by aconitate hydratase A / 2-methylisocitrate dehydratase: HIMB59_00002620.
  L-Leucine <=> 4-Methyl-2-oxopentanoate. L-Leucine + 2-Oxoglutarate <=> 4-Methyl-2-oxopentanoate + L-Glutamate (R01090, EC 2.6.1.42). Catalysed by branched-chain amino acid aminotransferase: HIMB59_00008020.
  GDP-mannose <=> GDP-L-galactose (R00889, EC 5.1.3.18). Catalysed by GDP-D-mannose 3', 5'-epimerase: HIMB59_00002780.
  Oxaloacetate <=> L-Aspartate. L-Aspartate + 2-Oxoglutarate <=> Oxaloacetate + L-Glutamate (R00355, EC 2.6.1.1). Catalysed by aspartate aminotransferase: HIMB59_00008190, HIMB59_00011250.
  Glycine <=> 5-Aminolevulinate. Succinyl-CoA + Glycine <=> 5-Aminolevulinate + CoA + CO2 (R00830, EC 2.3.1.37). Catalysed by 5-aminolevulinate synthase: HIMB59_00000610.
  Anthraniloyl-CoA <=> 2-Methylquinolin-4-ol. Anthraniloyl-CoA + 2 Malonyl-CoA <=> 2-Methylquinolin-4-ol + 3 CO2 + 3 CoA (R12049, EC 2.3.1.-). Catalysed by acyl carrier protein: HIMB59_00014450.
  Indoleglycerol phosphate <=> Indole. Indoleglycerol phosphate <=> Indole + D-Glyceraldehyde 3-phosphate (R02340, EC 4.2.1.20). Catalysed by tryptophan synthase alpha chain: HIMB59_00005970; tryptophan synthase beta chain: HIMB59_00005980; tryptophan synthase beta chain: HIMB59_00010600.
  5,10-Methylenetetrahydrofolate <=> 5-Methyltetrahydrofolate. 5-Methyltetrahydrofolate + NAD+ <=> 5,10-Methylenetetrahydrofolate + NADH + H+ (R07168, EC 1.5.1.54). Catalysed by methylenetetrahydrofolate reductase (NADH): HIMB59_00006320.
  5-Aminopentanal <=> 5-Aminopentanoate. 5-Aminopentanal + NAD+ + H2O <=> 5-Aminopentanoate + NADH + H+ (R12215, EC 1.2.1.19). Catalysed by aminobutyraldehyde dehydrogenase: HIMB59_00011380.
  Adenosine <=> Inosine. Adenosine + H2O <=> Inosine + Ammonia (R01560, EC 3.5.4.4). Catalysed by purine-nucleoside/S-methyl-5'-thioadenosine phosphorylase / adenosine deaminase: HIMB59_00007920.

The pathway described above: Metabolic pathways - Alpha proteobacterium HIMB59
KEGG pathway apc01100
